AGORA2 Propionibacterium acidifaciens DSM 21887: Glycerophospholipid metabolism
Organism: Propionibacterium acidifaciens DSM 21887
135 reactions and 26 genes.
Reactions are grouped by the subsystem they have in other AGORA2 strains.

reaction | equation | compartment | EC | gene rule | PMID
AGPAT120: 1-tetradecanoyl-sn-glycerol 3-phosphate O-acyltransferase (n-C12:0) | 1-acyl-sn-glycerol 3-phosphate(2-) + Dodecanoyl-ACP (n-C12:0ACP) => acyl carrier protein + 1,2-didodecanoyl-sn-glycerol 3-phosphate | cytoplasm | 2.3.1.51 | K336_RS16705 or K336_RS14385 or K336_RS13675 or K336_RS15450 | -
2MBCOATA: 2-methylbutanoyl-CoA[acyl-carrier-protein] transferase | 2-methylbutanoyl-CoA(4-) + acyl carrier protein <=> 2-methylbutanoyl-ACP,2-methylbutyryl-ACP + CoA | cytoplasm | 2.3.1.180 | K336_RS0107640 or K336_RS0111015 or K336_RS0100130 or K336_RS14725 or K336_RS15295 or K336_RS17725 or K336_RS17720 | -
AIHPDCOATA: 14-methyl-hexa-decanoyl-ACP[acyl-carrier-protein] transferase | 14-methyl-hexa-decanoyl-ACP + CoA <=> acyl carrier protein + fa12coa,Anteiso-C17:0 CoA Anteisoheptadecanoyl-CoA | cytoplasm | 2.3.1.180 | K336_RS0111015 or K336_RS0100130 or K336_RS0107640 or K336_RS15295 or K336_RS17720 or K336_RS17725 or K336_RS14725 | -
AIPDCOATA: 12-methyl-tetra-decanoyl-ACP[acyl-carrier-protein] transferase | 12-methyl-tetra-decanoyl-ACP + CoA <=> acyl carrier protein + fa4coa,Anteiso-C15:0 CoA Anteisopentadecanoyl-CoA | cytoplasm | 2.3.1.180 | K336_RS0111015 or K336_RS0100130 or K336_RS0107640 or K336_RS17725 or K336_RS15295 or K336_RS17720 or K336_RS14725 | -
IBCOATA: 2-methylpropionyl-CoA[acyl-carrier-protein] transferase | acyl carrier protein + isobutyryl-CoA(4-) <=> 2-methylpropionyl-ACP,isobutyryl-ACP + CoA | cytoplasm | 2.3.1.180 | K336_RS17720 or K336_RS15295 or K336_RS17725 or K336_RS14725 or K336_RS0111015 or K336_RS0100130 or K336_RS0107640 | -
IHDCOATA: 14-methyl-pentadecanoyl-ACP[acyl-carrier-protein] transferase | 14-methyl-pentadecanoyl-ACP + CoA <=> acyl carrier protein + fa6coa,Iso-C16:0 CoA Isohexadecanoyl-CoA | cytoplasm | 2.3.1.180 | K336_RS0107640 or K336_RS0100130 or K336_RS0111015 or K336_RS14725 or K336_RS17725 or K336_RS15295 or K336_RS17720 | -
IHPDCOATA: 15-methyl-hexa-decanoyl-ACP[acyl-carrier-protein] transferase | 15-methyl-hexa-decanoyl-ACP + CoA <=> acyl carrier protein + fa11coa, Iso-C17:0 CoA Isoheptadecanoyl-CoA | cytoplasm | 2.3.1.180 | K336_RS17720 or K336_RS15295 or K336_RS17725 or K336_RS14725 or K336_RS0111015 or K336_RS0100130 or K336_RS0107640 | -
IPDCOATA: 13-methyl-tetra-decanoyl-ACP[acyl-carrier-protein] transferase | 13-methyl-tetra-decanoyl-ACP + CoA <=> acyl carrier protein + fa3coa,Iso-C15:0 CoA Isopentadecanoyl-CoA | cytoplasm | 2.3.1.180 | K336_RS0107640 or K336_RS0111015 or K336_RS0100130 or K336_RS14725 or K336_RS15295 or K336_RS17725 or K336_RS17720 | -
ITDCOATA: 12-methyl-tridecanoyl-ACP[acyl-carrier-protein] transferase | 12-methyl-tridecanoyl-ACP + CoA <=> acyl carrier protein + fa1coa,Iso-C14:0 CoA Isotetradecanoyl-CoA | cytoplasm | 2.3.1.180 | K336_RS14725 or K336_RS17725 or K336_RS15295 or K336_RS17720 or K336_RS0107640 or K336_RS0100130 or K336_RS0111015 | -
IVCOATA: 3-methylbutanoyl-CoA[acyl-carrier-protein] transferase | acyl carrier protein + Isovaleryl-CoA <=> 3-methylbutanoyl-ACP,isovaleryl-ACP + CoA | cytoplasm | 2.3.1.180 | K336_RS0111015 or K336_RS0100130 or K336_RS0107640 or K336_RS17725 or K336_RS15295 or K336_RS17720 or K336_RS14725 | -
PMTCOATA: hexadecanoyl-ACP[acyl-carrier-protein] transferase | CoA + Palmitoyl-ACP (n-C16:0ACP) <=> acyl carrier protein + Palmitoyl-CoA (n-C16:0CoA) | cytoplasm | 2.3.1.180 | K336_RS0111015 or K336_RS0100130 or K336_RS0107640 or K336_RS15295 or K336_RS17725 or K336_RS17720 or K336_RS14725 | -
STCOATA: stearyl-ACP[acyl-carrier-protein] transferase | CoA + Octadecanoyl-ACP (n-C18:0ACP) <=> acyl carrier protein + Stearoyl-CoA (n-C18:0CoA) | cytoplasm | 2.3.1.180 | K336_RS14725 or K336_RS17725 or K336_RS15295 or K336_RS17720 or K336_RS0107640 or K336_RS0111015 or K336_RS0100130 | -
TDCOATA: tetradecanoyl-ACP[acyl-carrier-protein] transferase | CoA + Myristoyl-ACP (n-C14:0ACP) <=> acyl carrier protein + Tetradecanoyl-CoA (n-C14:0CoA) | cytoplasm | 2.3.1.180 | K336_RS17725 or K336_RS15295 or K336_RS17720 or K336_RS14725 or K336_RS0100130 or K336_RS0111015 or K336_RS0107640 | -
ACOAAGPAT140: myristoyl-1-acylglycerol-3-phosphate O-acyltransferase | 1-tetradecanoyl-sn-glycerol 3-phosphate + Tetradecanoyl-CoA (n-C14:0CoA) => CoA + 1,2-ditetradecanoyl-sn-glycerol 3-phosphate | cytoplasm | 2.3.1.51 | K336_RS15450 or K336_RS16705 or K336_RS14385 or K336_RS13675 | -
DASYN140: CDP-diacylglycerol synthetase (n-C14:0) | CTP + H+ + 1,2-ditetradecanoyl-sn-glycerol 3-phosphate => CDP-1,2-ditetradecanoylglycerol + Diphosphate | cytoplasm | 2.7.7.41 | K336_RS0105210 | -
PGSA140: Phosphatidylglycerol synthase (n-C14:0) | CDP-1,2-ditetradecanoylglycerol + Glycerol 3-phosphate => CMP + H+ + Phosphatidylglycerophosphate (ditetradecanoyl, n-C14:0) | cytoplasm | 2.7.8.5 | K336_RS0106780 or K336_RS0108285 | -
ACOAAGPAT180: stearoyl-1-acylglycerol-3-phosphate O-acyltransferase | 1-octadecanoyl-sn-glycerol 3-phosphate + Stearoyl-CoA (n-C18:0CoA) => CoA + 1,2-dioctadecanoyl-sn-glycerol 3-phosphate | cytoplasm | 2.3.1.51 | K336_RS15450 or K336_RS13675 or K336_RS14385 or K336_RS16705 | -
DASYN180: CDP-diacylglycerol synthetase (n-C18:0) | CTP + H+ + 1,2-dioctadecanoyl-sn-glycerol 3-phosphate => CDP-1,2-dioctadecanoylglycerol + Diphosphate | cytoplasm | 2.7.7.41 | K336_RS0105210 | -
PGSA180: Phosphatidylglycerol synthase (n-C18:0) | CDP-1,2-dioctadecanoylglycerol + Glycerol 3-phosphate => CMP + H+ + Phosphatidylglycerophosphate (dioctadecanoyl, n-C18:0) | cytoplasm | 2.7.8.5 | K336_RS0106780 or K336_RS0108285 | -
PGPP180: phosphatidylglycerol phosphate phosphatase (n-C18:0) | H2O + Phosphatidylglycerophosphate (dioctadecanoyl, n-C18:0) => Phosphatidylglycerol (dioctadecanoyl, n-C18:0) + phosphate | cytoplasm | 3.1.3.27 | - | -
CLPNS180: stearoyl-cardiolipin synthase | 2 Phosphatidylglycerol (dioctadecanoyl, n-C18:0) <=> cardiolipin (tetraoctadecanoyl, n-C18:0) + Glycerol | cytoplasm | 2.7.8.- | K336_RS0105005 | -
CLPNS140: myristoyl-cardiolipin synthase | 2 Phosphatidylglycerol (ditetradecanoyl, n-C14:0) <=> cardiolipin (tetratetradecanoyl, n-C14:0) + Glycerol | cytoplasm | 2.7.8.- | K336_RS0105005 | -
CLPNS160: palmitoyl-cardiolipin synthase | 2 Phosphatidylglycerol (dihexadecanoyl, n-C16:0) <=> cardiolipin (tetrahexadecanoyl, n-C16:0) + Glycerol | cytoplasm | 2.7.8.- | K336_RS0105005 | -
CLPNSAI15: anteisopentadecanoyl-cardiolipin synthase | 2 Phosphatidylglycerol (12-methyl-tetradecanoyl, anteiso-C15) <=> cardiolipin (12-methyl-tetradecanoyl, anteiso-C15) + Glycerol | cytoplasm | 2.7.8.- | K336_RS0105005 | -
CLPNSAI17: anteisoheptadecanoyl-cardiolipin synthase | 2 Phosphatidylglycerol (14-methyl-hexadecanoyl, anteiso-C17) <=> cardiolipin (14-methyl-hexadecanoyl, anteiso-C17) + Glycerol | cytoplasm | 2.7.8.- | K336_RS0105005 | -
CLPNSI14: isotetradecanoyl-cardiolipin synthase | 2 Phosphatidylglycerol (12-methyltridecanoyl, iso-C14) <=> cardiolipin (12-methyl-tridecanoyl, iso-C14) + Glycerol | cytoplasm | 2.7.8.- | K336_RS0105005 | -
CLPNSI15: isopentadecanoyl-cardiolipin synthase | 2 Phosphatidylglycerol (13-methyltetradecanoyl, iso-C15) <=> cardiolipin (13-methyl-tetradecanoyl, iso-C15) + Glycerol | cytoplasm | 2.7.8.- | K336_RS0105005 | -
CLPNSI16: isohexadecanoyl-cardiolipin synthase | 2 Phosphatidylglycerol (14-methylpentadecanoyl, iso-C16) <=> cardiolipin (14-methyl-pentadecanoyl, iso-C16) + Glycerol | cytoplasm | 2.7.8.- | K336_RS0105005 | -
CLPNSI17: isoheptadecanoyl-cardiolipin synthase | 2 Phosphatidylglycerol (15-methyl-hexadecanoyl, iso-C17) <=> cardiolipin (15-methyl-hexadecanoyl, iso-C17) + Glycerol | cytoplasm | 2.7.8.- | K336_RS0105005 | -
GLYCDx: Glycerol dehydrogenase | Glycerol + NAD+ => glycerone + H+ + NADH | cytoplasm | 1.1.1.6 | K336_RS15155 | -
DHAK: dihydroxyacetone kinase | ATP + glycerone => ADP + Dihydroxyacetone phosphate + H+ | cytoplasm | 2.7.1.29 | K336_RS0102995 | -
G3PD1: Glycerol-3-Phosphate Dehydrogenase (NAD) | Glycerol 3-phosphate + NAD+ <=> Dihydroxyacetone phosphate + H+ + NADH | cytoplasm | 1.1.1.94 | K336_RS0106675 | -
GLYK: Glycerol Kinase | ATP + Glycerol => ADP + Glycerol 3-phosphate + H+ | cytoplasm | 2.7.1.30 | K336_RS0105065 | -
G3PATAI17: anteisoheptadecanoyl-glycerol-3-phosphate O-acyltransferase | fa12coa,Anteiso-C17:0 CoA Anteisoheptadecanoyl-CoA + Glycerol 3-phosphate => 1-anteisoheptadecanoyl-sn-glycerol 3-phosphate (14-methyl-hexadecanoyl, anteiso-C17) + CoA | cytoplasm | 2.3.1.15 | - | -
ACOAAGPATAI17: anteisoheptadecanoyl-1-acylglycerol-3-phosphate O-acyltransferase | 1-anteisoheptadecanoyl-sn-glycerol 3-phosphate (14-methyl-hexadecanoyl, anteiso-C17) + fa12coa,Anteiso-C17:0 CoA Anteisoheptadecanoyl-CoA => CoA + 1,2-dianteisoheptadecanoyl-sn-glycerol 3-phosphate (14-methyl-hexadecanoyl, anteiso-C17) | cytoplasm | 2.3.1.51 | K336_RS13675 or K336_RS14385 or K336_RS16705 or K336_RS15450 | -
DASYNAI17: anteisoheptadecanoyl-phosphatidate cytidylyltransferase | CTP + H+ + 1,2-dianteisoheptadecanoyl-sn-glycerol 3-phosphate (14-methyl-hexadecanoyl, anteiso-C17) => CDP-1,2-dianteisoheptadecanoylglycerol (14-methyl-hexadecanoyl, anteiso-C17) + Diphosphate | cytoplasm | 2.7.7.41 | K336_RS0105210 | -
PGSAAI17: anteisoheptadecanoyl-CDPdiacylglycerolsn-glycerol-3-phosphate 3-phosphatidyltransferase | CDP-1,2-dianteisoheptadecanoylglycerol (14-methyl-hexadecanoyl, anteiso-C17) + Glycerol 3-phosphate => CMP + H+ + Phosphatidylglycerophosphate (14-methyl-hexadecanoyl, anteiso-C17) | cytoplasm | 2.7.8.5 | K336_RS0106780 or K336_RS0108285 | -
PGPPAI17: anteisoheptadecanoyl-Phosphatidylglycerophosphate phosphohydrolase | H2O + Phosphatidylglycerophosphate (14-methyl-hexadecanoyl, anteiso-C17) => Phosphatidylglycerol (14-methyl-hexadecanoyl, anteiso-C17) + phosphate | cytoplasm | 3.1.3.27 | - | -
PSSAAI17: anteisoheptadecanoyl-CDPdiacylglycerol-serine O-phosphatidyltransferase | CDP-1,2-dianteisoheptadecanoylglycerol (14-methyl-hexadecanoyl, anteiso-C17) + L-serine => CMP + H+ + Phosphatidylserine (14-methyl-hexadecanoyl, anteiso-C17) | cytoplasm | 2.7.8.8 | - | -
PSDAI17: anteisoheptadecanoyl-phosphatidylserine decarboxylase | H+ + Phosphatidylserine (14-methyl-hexadecanoyl, anteiso-C17) => CO2 + Phosphatidylethanolamine (14-methyl-hexadecanoyl, anteiso-C17) | cytoplasm | 4.1.1.65 | - | -
PAAI17P: anteisoheptadecanoyl-phosphatidic acid phosphatase | H2O + 1,2-dianteisoheptadecanoyl-sn-glycerol 3-phosphate (14-methyl-hexadecanoyl, anteiso-C17) => 1,2-Dianteisoheptadecanoyl-sn-glycerol + phosphate | cytoplasm | 3.1.3.4 | - | -
AIHDUDPMG: anteisoheptadecanoyl-UDP-glucosyltransferase (monoglucosyl) | 1,2-Dianteisoheptadecanoyl-sn-glycerol + UDPglucose <=> H+ + Monoglucosyl-1,2 dianteisoheptadecanoylglycerol + UDP | cytoplasm | - | - | -
AIHDUPDG: anteisoheptadecanoyl-UDP-glucosyltransferase (diglucosyl) | Monoglucosyl-1,2 dianteisoheptadecanoylglycerol + UDPglucose <=> Diglucosyl-1,2 dianteisoheptadecanoylglycerol + H+ + UDP | cytoplasm | - | - | -
G3PATI17: isoheptadecanoyl-glycerol-3-phosphate O-acyltransferase | Glycerol 3-phosphate + fa11coa, Iso-C17:0 CoA Isoheptadecanoyl-CoA => 1-isoheptadecanoyl-sn-glycerol 3-phosphate (15-methyl-hexadecanoyl, iso-C17) + CoA | cytoplasm | 2.3.1.15 | - | -
ACOAAGPATI17: isoheptadecanoyl-1-acylglycerol-3-phosphate O-acyltransferase | 1-isoheptadecanoyl-sn-glycerol 3-phosphate (15-methyl-hexadecanoyl, iso-C17) + fa11coa, Iso-C17:0 CoA Isoheptadecanoyl-CoA => CoA + 1,2-diisoheptadecanoyl-sn-glycerol 3-phosphate (15-methyl-hexadecanoyl, iso-C17) | cytoplasm | 2.3.1.51 | K336_RS15450 or K336_RS16705 or K336_RS14385 or K336_RS13675 | -
DASYNI17: isoheptadecanoyl-phosphatidate cytidylyltransferase | CTP + H+ + 1,2-diisoheptadecanoyl-sn-glycerol 3-phosphate (15-methyl-hexadecanoyl, iso-C17) => CDP-1,2-diisoheptadecanoylglycerol (15-methyl-hexadecanoyl, iso-C17) + Diphosphate | cytoplasm | 2.7.7.41 | K336_RS0105210 | -
PGSAI17: isoheptadecanoyl-CDPdiacylglycerolsn-glycerol-3-phosphate 3-phosphatidyltransferase | CDP-1,2-diisoheptadecanoylglycerol (15-methyl-hexadecanoyl, iso-C17) + Glycerol 3-phosphate => CMP + H+ + Phosphatidylglycerophosphate (15-methyl-hexadecanoyl, iso-C17) | cytoplasm | 2.7.8.5 | K336_RS0106780 or K336_RS0108285 | -
PGPPI17: isoheptadecanoyl-Phosphatidylglycerophosphate phosphohydrolase | H2O + Phosphatidylglycerophosphate (15-methyl-hexadecanoyl, iso-C17) => Phosphatidylglycerol (15-methyl-hexadecanoyl, iso-C17) + phosphate | cytoplasm | 3.1.3.27 | - | -
PSSAI17: isoheptadecanoyl-CDPdiacylglycerol-serine O-phosphatidyltransferase | CDP-1,2-diisoheptadecanoylglycerol (15-methyl-hexadecanoyl, iso-C17) + L-serine => CMP + H+ + Phosphatidylserine (15-methyl-hexadecanoyl, iso-C17) | cytoplasm | 2.7.8.8 | - | -
PSDI17: isoheptadecanoyl-phosphatidylserine decarboxylase | H+ + Phosphatidylserine (15-methyl-hexadecanoyl, iso-C17) => CO2 + Phosphatidylethanolamine (15-methyl-hexadecanoyl, iso-C17) | cytoplasm | 4.1.1.65 | - | -
PAI17P: isoheptadecanoyl-phosphatidic acid phosphatase | H2O + 1,2-diisoheptadecanoyl-sn-glycerol 3-phosphate (15-methyl-hexadecanoyl, iso-C17) => 1,2-Diisoheptadecanoyl-sn-glycerol + phosphate | cytoplasm | 3.1.3.4 | - | -
G3PCT: glycerol-3-phosphate cytidylyltransferase | CTP + Glycerol 3-phosphate + H+ => CDPglycerol + Diphosphate | cytoplasm | 2.7.7.39 | K336_RS14015 | -
G3PD2: glycerol-3-phosphate dehydrogenase (NADP) | Glycerol 3-phosphate + NADP+ => Dihydroxyacetone phosphate + H+ + NADPH | cytoplasm | 1.1.1.94 | K336_RS0106675 | -
G3PD5: glycerol-3-phosphate dehydrogenase (ubiquinone-8) | Glycerol 3-phosphate + Ubiquinone-8 => Dihydroxyacetone phosphate + Ubiquinol-8 | cytoplasm | 1.1.99.5 | K336_RS15190 and K336_RS0107215 | -
G3PD6: glycerol-3-phosphate dehydrogenase (menaquinone-8) | Glycerol 3-phosphate + Menaquinone 8 => Dihydroxyacetone phosphate + Menaquinol 8 | cytoplasm | 1.1.99.5 | K336_RS0107215 and K336_RS15190 | -
G3PD7: glycerol-3-phosphate dehydrogenase (demethylmenaquinone-8) | 2-Demethylmenaquinone 8 + Glycerol 3-phosphate => 2-Demethylmenaquinol 8 + Dihydroxyacetone phosphate | cytoplasm | 1.1.99.5 | K336_RS15190 and K336_RS0107215 | -
G3PD8i: glycerol 3 phosphate dehydrogenase FAD irreversible | FAD + Glycerol 3-phosphate => Dihydroxyacetone phosphate + FADH2 | cytoplasm | - | K336_RS0107215 or K336_RS15190 | -
PGSA120: Phosphatidylglycerol synthase (n-C12:0) | CDP-1,2-didodecanoylglycerol + Glycerol 3-phosphate => CMP + H+ + Phosphatidylglycerophosphate (didodecanoyl, n-C12:0) | cytoplasm | 2.7.8.5 | K336_RS0106780 or K336_RS0108285 | -
PGSA141: Phosphatidylglycerol synthase (n-C14:1) | CDP-1,2-ditetradec-7-enoylglycerol + Glycerol 3-phosphate => CMP + H+ + Phosphatidylglycerophosphate (ditetradec-7-enoyl, n-C14:1) | cytoplasm | 2.7.8.5 | K336_RS0108285 or K336_RS0106780 | -
PGSA160: Phosphatidylglycerol synthase (n-C16:0) | CDP-1,2-dihexadecanoylglycerol + Glycerol 3-phosphate => CMP + H+ + Phosphatidylglycerophosphate (dihexadecanoyl, n-C16:0) | cytoplasm | 2.7.8.5 | K336_RS0106780 or K336_RS0108285 | -
PGSA161: Phosphatidylglycerol synthase (n-C16:1) | CDP-1,2-dihexadec-9-enoylglycerol + Glycerol 3-phosphate => CMP + H+ + Phosphatidylglycerophosphate (dihexadec-9-enoyl, n-C16:1) | cytoplasm | 2.7.8.5 | K336_RS0106780 or K336_RS0108285 | -
PGSA181: Phosphatidylglycerol synthase (n-C18:1) | CDP-1,2-dioctadec-11-enoylglycerol + Glycerol 3-phosphate => CMP + H+ + Phosphatidylglycerophosphate (dioctadec-11-enoyl, n-C18:1) | cytoplasm | 2.7.8.5 | K336_RS0106780 or K336_RS0108285 | -
PGSAAI15: anteisopentadecanoyl-CDPdiacylglycerolsn-glycerol-3-phosphate 3-phosphatidyltransferase | CDP-1,2-dianteisopentadecanoylglycerol (12-methyl-tetradecanoyl, anteiso-C15) + Glycerol 3-phosphate => CMP + H+ + Phosphatidylglycerophosphate (12-methyl-tetradecanoyl, anteiso-C15) | cytoplasm | 2.7.8.5 | K336_RS0106780 or K336_RS0108285 | -
PGSAI14: isotetradecanoyl-CDPdiacylglycerolsn-glycerol-3-phosphate 3-phosphatidyltransferase | CDP-1,2-diisotetradecanoylglycerol (12-methyl-tridecanoyl, iso-C14) + Glycerol 3-phosphate => CMP + H+ + Phosphatidylglycerophosphate (12-methyltridecanoyl, iso-C14) | cytoplasm | 2.7.8.5 | K336_RS0108285 or K336_RS0106780 | -
PGSAI15: isopentadecanoyl-CDPdiacylglycerolsn-glycerol-3-phosphate 3-phosphatidyltransferase | CDP-1,2-diisopentadecanoylglycerol (13-methyl-tetradecanoyl, iso-C15) + Glycerol 3-phosphate => CMP + H+ + Phosphatidylglycerophosphate (13-methyltetradecanoyl, iso-C15) | cytoplasm | 2.7.8.5 | K336_RS0106780 or K336_RS0108285 | -
PGSAI16: isohexadecanoyl-CDPdiacylglycerolsn-glycerol-3-phosphate 3-phosphatidyltransferase | CDP-1,2-diisohexadecanoylglycerol (14-methyl-pentadecanoyl, iso-C16) + Glycerol 3-phosphate => CMP + H+ + Phosphatidylglycerophosphate (14-methylpentadecanoyl, iso-C16) | cytoplasm | 2.7.8.5 | K336_RS0108285 or K336_RS0106780 | -
PSSA180: Phosphatidylserine syntase (n-C18:0) | CDP-1,2-dioctadecanoylglycerol + L-serine => CMP + H+ + phosphatidylserine (dioctadecanoyl, n-C18:0) | cytoplasm | 2.7.8.8 | - | -
PSD180: Phosphatidylserine decarboxylase (n-C18:0) | H+ + phosphatidylserine (dioctadecanoyl, n-C18:0) => CO2 + phosphatidylethanolamine (dioctadecanoyl, n-C18:0) | cytoplasm | 4.1.1.65 | - | -
ACOAAGPAT160: palmitoyl-1-acylglycerol-3-phosphate O-acyltransferase | 1-hexadecanoyl-sn-glycerol 3-phosphate + Palmitoyl-CoA (n-C16:0CoA) => CoA + 1,2-dihexadecanoyl-sn-glycerol 3-phosphate | cytoplasm | 2.3.1.51 | K336_RS15450 or K336_RS16705 or K336_RS13675 or K336_RS14385 | -
DASYN160: CDP-diacylglycerol synthetase (n-C16:0) | CTP + H+ + 1,2-dihexadecanoyl-sn-glycerol 3-phosphate => CDP-1,2-dihexadecanoylglycerol + Diphosphate | cytoplasm | 2.7.7.41 | K336_RS0105210 | -
ACOAAGPATI14: isotetradecanoyl-1-acylglycerol-3-phosphate O-acyltransferase | 1-isotetradecanoyl-sn-glycerol 3-phosphate (12-methyl-tridecanoyl, iso-C14) + fa1coa,Iso-C14:0 CoA Isotetradecanoyl-CoA => CoA + H+ + 1,2-diisotetradecanoyl-sn-glycerol 3-phosphate (12-methyl-tridecanoyl, iso-C14) | cytoplasm | 2.3.1.51 | K336_RS13675 or K336_RS14385 or K336_RS16705 or K336_RS15450 | -
DASYNI14: isotetradecanoyl-phosphatidate cytidylyltransferase | CTP + H+ + 1,2-diisotetradecanoyl-sn-glycerol 3-phosphate (12-methyl-tridecanoyl, iso-C14) => CDP-1,2-diisotetradecanoylglycerol (12-methyl-tridecanoyl, iso-C14) + Diphosphate | cytoplasm | 2.7.7.41 | K336_RS0105210 | -
ACOAAGPATI15: isopentadecanoyl-1-acylglycerol-3-phosphate O-acyltransferase | 1-isopentadecanoyl-sn-glycerol 3-phosphate (13-methyl-tetradecanoyl, iso-C15) + fa3coa,Iso-C15:0 CoA Isopentadecanoyl-CoA => CoA + H+ + 1,2-diisopentadecanoyl-sn-glycerol 3-phosphate (13-methyl-tetradecanoyl, iso-C15) | cytoplasm | 2.3.1.51 | K336_RS15450 or K336_RS13675 or K336_RS14385 or K336_RS16705 | -
DASYNI15: isopentadecanoyl-phosphatidate cytidylyltransferase | CTP + H+ + 1,2-diisopentadecanoyl-sn-glycerol 3-phosphate (13-methyl-tetradecanoyl, iso-C15) => CDP-1,2-diisopentadecanoylglycerol (13-methyl-tetradecanoyl, iso-C15) + Diphosphate | cytoplasm | 2.7.7.41 | K336_RS0105210 | -
ACOAAGPATI16: isohexadecanoyl-1-acylglycerol-3-phosphate O-acyltransferase | 1-isohexadecanoyl-sn-glycerol 3-phosphate (14-methyl-pentadecanoyl, iso-C16) + fa6coa,Iso-C16:0 CoA Isohexadecanoyl-CoA => CoA + H+ + 1,2-diisohexadecanoyl-sn-glycerol 3-phosphate (14-methyl-pentadecanoyl, iso-C16) | cytoplasm | 2.3.1.51 | K336_RS16705 or K336_RS13675 or K336_RS14385 or K336_RS15450 | -
DASYNI16: isohexadecanoyl-phosphatidate cytidylyltransferase | CTP + H+ + 1,2-diisohexadecanoyl-sn-glycerol 3-phosphate (14-methyl-pentadecanoyl, iso-C16) => CDP-1,2-diisohexadecanoylglycerol (14-methyl-pentadecanoyl, iso-C16) + Diphosphate | cytoplasm | 2.7.7.41 | K336_RS0105210 | -
ACOAAGPATAI15: anteisopentadecanoyl-1-acylglycerol-3-phosphate O-acyltransferase | 1-anteisopentadecanoyl-sn-glycerol 3-phosphate (12-methyl-tetradecanoyl, anteiso-C15) + fa4coa,Anteiso-C15:0 CoA Anteisopentadecanoyl-CoA => CoA + H+ + 1,2-dianteisopentadecanoyl-sn-glycerol 3-phosphate (12-methyl-tetradecanoyl, anteiso-C15) | cytoplasm | 2.3.1.51 | K336_RS14385 or K336_RS13675 or K336_RS16705 or K336_RS15450 | -
DASYNAI15: anteisopentadecanoyl-phosphatidate cytidylyltransferase | CTP + H+ + 1,2-dianteisopentadecanoyl-sn-glycerol 3-phosphate (12-methyl-tetradecanoyl, anteiso-C15) => CDP-1,2-dianteisopentadecanoylglycerol (12-methyl-tetradecanoyl, anteiso-C15) + Diphosphate | cytoplasm | 2.7.7.41 | K336_RS0105210 | -
DASYN120: CDP-diacylglycerol synthetase (n-C12:0) | CTP + H+ + 1,2-didodecanoyl-sn-glycerol 3-phosphate => CDP-1,2-didodecanoylglycerol + Diphosphate | cytoplasm | 2.7.7.41 | K336_RS0105210 | -
AGPAT140: 1-tetradecanoyl-sn-glycerol 3-phosphate O-acyltransferase (n-C14:0) | 1-tetradecanoyl-sn-glycerol 3-phosphate + Myristoyl-ACP (n-C14:0ACP) => acyl carrier protein + 1,2-ditetradecanoyl-sn-glycerol 3-phosphate | cytoplasm | 2.3.1.51 | K336_RS16705 or K336_RS14385 or K336_RS13675 or K336_RS15450 | -
AGPAT141: 1-tetradec-7-enoyl-sn-glycerol 3-phosphate O-acyltransferase (n-C14:1) | 1-tetradec-7-enoyl-sn-glycerol 3-phosphate + cis-tetradec-7-enoyl-[acyl-carrier protein] (n-C14:1) => acyl carrier protein + 1,2-ditetradec-7-enoyl-sn-glycerol 3-phosphate | cytoplasm | 2.3.1.51 | K336_RS15450 or K336_RS16705 or K336_RS13675 or K336_RS14385 | -
DASYN141: CDP-diacylglycerol synthetase (n-C14:1) | CTP + H+ + 1,2-ditetradec-7-enoyl-sn-glycerol 3-phosphate => CDP-1,2-ditetradec-7-enoylglycerol + Diphosphate | cytoplasm | 2.7.7.41 | K336_RS0105210 | -
AGPAT160: 1-hexadecanoyl-sn-glycerol 3-phosphate O-acyltransferase (n-C16:0) | 1-hexadecanoyl-sn-glycerol 3-phosphate + Palmitoyl-ACP (n-C16:0ACP) => acyl carrier protein + 1,2-dihexadecanoyl-sn-glycerol 3-phosphate | cytoplasm | 2.3.1.51 | K336_RS14385 or K336_RS13675 or K336_RS16705 or K336_RS15450 | -
AGPAT161: 1-hexadec-7-enoyl-sn-glycerol 3-phosphate O-acyltransferase (n-C16:1) | 1-hexadec-9-enoyl-sn-glycerol 3-phosphate + cis-hexadec-9-enoyl-[acyl-carrier protein] (n-C16:1) => acyl carrier protein + 1,2-dihexadec-9-enoyl-sn-glycerol 3-phosphate | cytoplasm | 2.3.1.51 | K336_RS16705 or K336_RS13675 or K336_RS14385 or K336_RS15450 | -
DASYN161: CDP-diacylglycerol synthetase (n-C16:1) | CTP + H+ + 1,2-dihexadec-9-enoyl-sn-glycerol 3-phosphate => CDP-1,2-dihexadec-9-enoylglycerol + Diphosphate | cytoplasm | 2.7.7.41 | K336_RS0105210 | -
AGPAT180: 1-octadecanoyl-sn-glycerol 3-phosphate O-acyltransferase (n-C18:0) | 1-octadecanoyl-sn-glycerol 3-phosphate + Octadecanoyl-ACP (n-C18:0ACP) => acyl carrier protein + 1,2-dioctadecanoyl-sn-glycerol 3-phosphate | cytoplasm | 2.3.1.51 | K336_RS15450 or K336_RS16705 or K336_RS13675 or K336_RS14385 | -
AGPAT181: 1-octadec-7-enoyl-sn-glycerol 3-phosphate O-acyltransferase (n-C18:1) | 1-octadec-11-enoyl-sn-glycerol 3-phosphate + cis-octadec-11-enoyl-[acyl-carrier protein] (n-C18:1) => acyl carrier protein + 1,2-dioctadec-11-enoyl-sn-glycerol 3-phosphate | cytoplasm | 2.3.1.51 | K336_RS13675 or K336_RS14385 or K336_RS16705 or K336_RS15450 | -
DASYN181: CDP-diacylglycerol synthetase (n-C18:1) | CTP + H+ + 1,2-dioctadec-11-enoyl-sn-glycerol 3-phosphate => CDP-1,2-dioctadec-11-enoylglycerol + Diphosphate | cytoplasm | 2.7.7.41 | K336_RS0105210 | -
AHCYSNS: S-adenosylhomocysteine nucleosidase | S-Adenosyl-L-homocysteine + H2O => Adenine + S-Ribosyl-L-homocysteine | cytoplasm | 3.2.2.9 | - | -
DAGK180: diacylglycerol kinase (n-C18:0) | 1,2-Diacyl-sn-glycerol (dioctadecanoyl, n-C18:0) + ATP => ADP + H+ + 1,2-dioctadecanoyl-sn-glycerol 3-phosphate | cytoplasm | 2.7.1.107 | - | -
GPDDA1: Glycerophosphodiester Phosphodiesterase (Glycerophosphocholine) | sn-Glycero-3-phosphocholine + H2O => Choline + Glycerol 3-phosphate + H+ | cytoplasm | 3.1.4.2, 3.1.4.46 | K336_RS0100860 or K336_RS14195 | -
LPLIPAL1A120: Lysophospholipase L1 (2-acylglycerophosphotidate, n-C12:0) | 1-acyl-sn-glycerol 3-phosphate(2-) + H2O => laurate + Glycerol 3-phosphate + H+ | cytoplasm | 3.1.1.5 | K336_RS0100110 or K336_RS13905 | -
LPLIPAL1A140: Lysophospholipase L1 (2-acylglycerophosphotidate, n-C14:0) | 1-tetradecanoyl-sn-glycerol 3-phosphate + H2O => Glycerol 3-phosphate + H+ + tetradecanoate (n-C14:0) | cytoplasm | 3.1.1.5 | K336_RS13905 or K336_RS0100110 | -
LPLIPAL1A141: Lysophospholipase L1 (2-acylglycerophosphotidate, n-C14:1) | 1-tetradec-7-enoyl-sn-glycerol 3-phosphate + H2O => Glycerol 3-phosphate + H+ + tetradecenoate (n-C14:1) | cytoplasm | 3.1.1.5 | K336_RS13905 or K336_RS0100110 | -
LPLIPAL1A160: Lysophospholipase L1 (2-acylglycerophosphotidate, n-C16:0) | 1-hexadecanoyl-sn-glycerol 3-phosphate + H2O => Glycerol 3-phosphate + H+ + Hexadecanoate (n-C16:0) | cytoplasm | 3.1.1.5 | K336_RS13905 or K336_RS0100110 | -
LPLIPAL1A161: Lysophospholipase L1 (2-acylglycerophosphotidate, n-C16:1) | 1-hexadec-9-enoyl-sn-glycerol 3-phosphate + H2O => Glycerol 3-phosphate + H+ + Hexadecenoate (n-C16:1) | cytoplasm | 3.1.1.5 | K336_RS13905 or K336_RS0100110 | -
LPLIPAL1A180: Lysophospholipase L1 (2-acylglycerophosphotidate, n-C18:0) | 1-octadecanoyl-sn-glycerol 3-phosphate + H2O => Glycerol 3-phosphate + H+ + octadecanoate (n-C18:0) | cytoplasm | 3.1.1.5 | K336_RS13905 or K336_RS0100110 | -
LPLIPAL1A181: Lysophospholipase L1 (2-acylglycerophosphotidate, n-C18:1) | 1-octadec-11-enoyl-sn-glycerol 3-phosphate + H2O => Glycerol 3-phosphate + H+ + octadecenoate (n-C18:1) | cytoplasm | 3.1.1.5 | K336_RS13905 or K336_RS0100110 | -
LPLIPAL1E120: Lysophospholipase L1 (2-acylglycerophosphoethanolamine, n-C12:0) | 1-Acyl-sn-glycero-3-phosphoethanolamine (n-C12:0) + H2O => laurate + sn-Glycero-3-phosphoethanolamine + H+ | cytoplasm | 3.1.1.5 | K336_RS0100110 or K336_RS13905 | -
GPDDA2: Glycerophosphodiester phosphodiesterase (Glycerophosphoethanolamine) | sn-Glycero-3-phosphoethanolamine + H2O => Ethanolamine + Glycerol 3-phosphate + H+ | cytoplasm | 3.1.4.46 | K336_RS14195 or K336_RS0100860 | -
LPLIPAL1E140: Lysophospholipase L1 (2-acylglycerophosphoethanolamine, n-C14:0) | 1-Acyl-sn-glycero-3-phosphoethanolamine (n-C14:0) + H2O => sn-Glycero-3-phosphoethanolamine + H+ + tetradecanoate (n-C14:0) | cytoplasm | 3.1.1.5 | K336_RS0100110 or K336_RS13905 | -
LPLIPAL1E141: Lysophospholipase L1 (2-acylglycerophosphoethanolamine, n-C14:1) | 1-Acyl-sn-glycero-3-phosphoethanolamine (n-C14:1) + H2O => sn-Glycero-3-phosphoethanolamine + H+ + tetradecenoate (n-C14:1) | cytoplasm | 3.1.1.5 | K336_RS0100110 or K336_RS13905 | -
LPLIPAL1E160: Lysophospholipase L1 (2-acylglycerophosphoethanolamine, n-C16:0) | 1-Acyl-sn-glycero-3-phosphoethanolamine (n-C16:0) + H2O => sn-Glycero-3-phosphoethanolamine + H+ + Hexadecanoate (n-C16:0) | cytoplasm | 3.1.1.5 | K336_RS0100110 or K336_RS13905 | -
LPLIPAL1E161: Lysophospholipase L1 (2-acylglycerophosphoethanolamine, n-C16:1) | 1-Acyl-sn-glycero-3-phosphoethanolamine (n-C16:1) + H2O => sn-Glycero-3-phosphoethanolamine + H+ + Hexadecenoate (n-C16:1) | cytoplasm | 3.1.1.5 | K336_RS0100110 or K336_RS13905 | -
LPLIPAL1E180: Lysophospholipase L1 (2-acylglycerophosphoethanolamine, n-C18:0) | 1-Acyl-sn-glycero-3-phosphoethanolamine (n-C18:0) + H2O => sn-Glycero-3-phosphoethanolamine + H+ + octadecanoate (n-C18:0) | cytoplasm | 3.1.1.5 | K336_RS13905 or K336_RS0100110 | -
LPLIPAL1E181: Lysophospholipase L1 (2-acylglycerophosphoethanolamine, n-C18:1) | 1-Acyl-sn-glycero-3-phosphoethanolamine (n-C18:1) + H2O => sn-Glycero-3-phosphoethanolamine + H+ + octadecenoate (n-C18:1) | cytoplasm | 3.1.1.5 | K336_RS0100110 or K336_RS13905 | -
LPLIPAL1G120: Lysophospholipase L1 (2-acylglycerophosphoglycerol, n-C12:0) | 1-Acyl-sn-glycero-3-phosphoglycerol (n-C12:0) + H2O => laurate + Glycerophosphoglycerol + H+ | cytoplasm | 3.1.1.5 | K336_RS13905 or K336_RS0100110 | -
GPDDA4: Glycerophosphodiester phosphodiesterase (Glycerophosphoglycerol) | Glycerophosphoglycerol + H2O => Glycerol 3-phosphate + Glycerol + H+ | cytoplasm | 3.1.4.46 | K336_RS14195 or K336_RS0100860 | -
LPLIPAL1G140: Lysophospholipase L1 (2-acylglycerophosphoglycerol, n-C14:0) | 1-Acyl-sn-glycero-3-phosphoglycerol (n-C14:0) + H2O => Glycerophosphoglycerol + H+ + tetradecanoate (n-C14:0) | cytoplasm | 3.1.1.5 | K336_RS13905 or K336_RS0100110 | -
LPLIPAL1G141: Lysophospholipase L1 (2-acylglycerophosphoglycerol, n-C14:1) | 1-Acyl-sn-glycero-3-phosphoglycerol (n-C14:1) + H2O => Glycerophosphoglycerol + H+ + tetradecenoate (n-C14:1) | cytoplasm | 3.1.1.5 | K336_RS0100110 or K336_RS13905 | -
LPLIPAL1G160: Lysophospholipase L1 (2-acylglycerophosphoglycerol, n-C16:0) | 1-Acyl-sn-glycero-3-phosphoglycerol (n-C16:0) + H2O => Glycerophosphoglycerol + H+ + Hexadecanoate (n-C16:0) | cytoplasm | 3.1.1.5 | K336_RS13905 or K336_RS0100110 | -
LPLIPAL1G161: Lysophospholipase L1 (2-acylglycerophosphoglycerol, n-C16:1) | 1-Acyl-sn-glycero-3-phosphoglycerol (n-C16:1) + H2O => Glycerophosphoglycerol + H+ + Hexadecenoate (n-C16:1) | cytoplasm | 3.1.1.5 | K336_RS0100110 or K336_RS13905 | -
LPLIPAL1G180: Lysophospholipase L1 (2-acylglycerophosphoglycerol, n-C18:0) | 1-Acyl-sn-glycero-3-phosphoglycerol (n-C18:0) + H2O => Glycerophosphoglycerol + H+ + octadecanoate (n-C18:0) | cytoplasm | 3.1.1.5 | K336_RS0100110 or K336_RS13905 | -
LPLIPAL1G181: Lysophospholipase L1 (2-acylglycerophosphoglycerol, n-C18:1) | 1-Acyl-sn-glycero-3-phosphoglycerol (n-C18:1) + H2O => Glycerophosphoglycerol + H+ + octadecenoate (n-C18:1) | cytoplasm | 3.1.1.5 | K336_RS0100110 or K336_RS13905 | -
LPLIPAL2A120: Lysophospholipase L2 (2-acylglycerophosphotidate, n-C12:0) | 2-dodecanoyl-sn-glycerol 3-phosphate + H2O => laurate + Glycerol 3-phosphate + 2 H+ | cytoplasm | 3.1.1.5 | K336_RS13905 or K336_RS0100110 | -
LPLIPAL2A140: Lysophospholipase L2 (2-acylglycerophosphotidate, n-C14:0) | 2-tetradecanoyl-sn-glycerol 3-phosphate + H2O => Glycerol 3-phosphate + 2 H+ + tetradecanoate (n-C14:0) | cytoplasm | 3.1.1.5 | K336_RS0100110 or K336_RS13905 | -
LPLIPAL2A141: Lysophospholipase L2 (2-acylglycerophosphotidate, n-C14:1) | 2-tetradec-7-enoyl-sn-glycerol 3-phosphate + H2O => Glycerol 3-phosphate + 2 H+ + tetradecenoate (n-C14:1) | cytoplasm | 3.1.1.5 | K336_RS13905 or K336_RS0100110 | -
LPLIPAL2A160: Lysophospholipase L2 (2-acylglycerophosphotidate, n-C16:0) | 2-hexadecanoyl-sn-glycerol 3-phosphate + H2O => Glycerol 3-phosphate + 2 H+ + Hexadecanoate (n-C16:0) | cytoplasm | 3.1.1.5 | K336_RS13905 or K336_RS0100110 | -
LPLIPAL2A161: Lysophospholipase L2 (2-acylglycerophosphotidate, n-C16:1) | 2-hexadec-9-enoyl-sn-glycerol 3-phosphate + H2O => Glycerol 3-phosphate + 2 H+ + Hexadecenoate (n-C16:1) | cytoplasm | 3.1.1.5 | K336_RS13905 or K336_RS0100110 | -
LPLIPAL2A180: Lysophospholipase L2 (2-acylglycerophosphotidate, n-C18:0) | 2-octadecanoyl-sn-glycerol 3-phosphate + H2O => Glycerol 3-phosphate + 2 H+ + octadecanoate (n-C18:0) | cytoplasm | 3.1.1.5 | K336_RS0100110 or K336_RS13905 | -
LPLIPAL2A181: Lysophospholipase L2 (2-acylglycerophosphotidate, n-C18:1) | 2-octadec-11-enoyl-sn-glycerol 3-phosphate + H2O => Glycerol 3-phosphate + 2 H+ + octadecenoate (n-C18:1) | cytoplasm | 3.1.1.5 | K336_RS0100110 or K336_RS13905 | -
LPLIPAL2E120: Lysophospholipase L2 (2-acylglycerophosphoethanolamine, n-C12:0) | 2-Acyl-sn-glycero-3-phosphoethanolamine (n-C12:0) + H2O => laurate + sn-Glycero-3-phosphoethanolamine + H+ | cytoplasm | 3.1.1.5 | K336_RS0100110 or K336_RS13905 | -
LPLIPAL2E140: Lysophospholipase L2 (2-acylglycerophosphoethanolamine, n-C14:0) | 2-Acyl-sn-glycero-3-phosphoethanolamine (n-C14:0) + H2O => sn-Glycero-3-phosphoethanolamine + H+ + tetradecanoate (n-C14:0) | cytoplasm | 3.1.1.5 | K336_RS0100110 or K336_RS13905 | -
LPLIPAL2E141: Lysophospholipase L2 (2-acylglycerophosphoethanolamine, n-C14:1) | 2-Acyl-sn-glycero-3-phosphoethanolamine (n-C14:1) + H2O => sn-Glycero-3-phosphoethanolamine + H+ + tetradecenoate (n-C14:1) | cytoplasm | 3.1.1.5 | K336_RS0100110 or K336_RS13905 | -
LPLIPAL2E160: Lysophospholipase L2 (2-acylglycerophosphoethanolamine, n-C16:0) | 2-Acyl-sn-glycero-3-phosphoethanolamine (n-C16:0) + H2O => sn-Glycero-3-phosphoethanolamine + H+ + Hexadecanoate (n-C16:0) | cytoplasm | 3.1.1.5 | K336_RS0100110 or K336_RS13905 | -
LPLIPAL2E161: Lysophospholipase L2 (2-acylglycerophosphoethanolamine, n-C16:1) | 2-Acyl-sn-glycero-3-phosphoethanolamine (n-C16:1) + H2O => sn-Glycero-3-phosphoethanolamine + H+ + Hexadecenoate (n-C16:1) | cytoplasm | 3.1.1.5 | K336_RS0100110 or K336_RS13905 | -
LPLIPAL2E180: Lysophospholipase L2 (2-acylglycerophosphoethanolamine, n-C18:0) | 2-Acyl-sn-glycero-3-phosphoethanolamine (n-C18:0) + H2O => sn-Glycero-3-phosphoethanolamine + H+ + octadecanoate (n-C18:0) | cytoplasm | 3.1.1.5 | K336_RS13905 or K336_RS0100110 | -
LPLIPAL2E181: Lysophospholipase L2 (2-acylglycerophosphoethanolamine, n-C18:1) | 2-Acyl-sn-glycero-3-phosphoethanolamine (n-C18:1) + H2O => sn-Glycero-3-phosphoethanolamine + H+ + octadecenoate (n-C18:1) | cytoplasm | 3.1.1.5 | K336_RS13905 or K336_RS0100110 | -
LPLIPAL2G120: Lysophospholipase L2 (2-acylglycerophosphoglycerol, n-C12:0) | 2-Acyl-sn-glycero-3-phosphoglycerol (n-C12:0) + H2O => laurate + Glycerophosphoglycerol + H+ | cytoplasm | 3.1.1.5 | K336_RS13905 or K336_RS0100110 | -
LPLIPAL2G140: Lysophospholipase L2 (2-acylglycerophosphoglycerol, n-C14:0) | 2-Acyl-sn-glycero-3-phosphoglycerol (n-C14:0) + H2O => Glycerophosphoglycerol + H+ + tetradecanoate (n-C14:0) | cytoplasm | 3.1.1.5 | K336_RS0100110 or K336_RS13905 | -
LPLIPAL2G141: Lysophospholipase L2 (2-acylglycerophosphoglycerol, n-C14:1) | 2-Acyl-sn-glycero-3-phosphoglycerol (n-C14:1) + H2O => Glycerophosphoglycerol + H+ + tetradecenoate (n-C14:1) | cytoplasm | 3.1.1.5 | K336_RS13905 or K336_RS0100110 | -
LPLIPAL2G160: Lysophospholipase L2 (2-acylglycerophosphoglycerol, n-C16:0) | 2-Acyl-sn-glycero-3-phosphoglycerol (n-C16:0) + H2O => Glycerophosphoglycerol + H+ + Hexadecanoate (n-C16:0) | cytoplasm | 3.1.1.5 | K336_RS0100110 or K336_RS13905 | -
LPLIPAL2G161: Lysophospholipase L2 (2-acylglycerophosphoglycerol, n-C16:1) | 2-Acyl-sn-glycero-3-phosphoglycerol (n-C16:1) + H2O => Glycerophosphoglycerol + H+ + Hexadecenoate (n-C16:1) | cytoplasm | 3.1.1.5 | K336_RS13905 or K336_RS0100110 | -
LPLIPAL2G180: Lysophospholipase L2 (2-acylglycerophosphoglycerol, n-C18:0) | 2-Acyl-sn-glycero-3-phosphoglycerol (n-C18:0) + H2O => Glycerophosphoglycerol + H+ + octadecanoate (n-C18:0) | cytoplasm | 3.1.1.5 | K336_RS13905 or K336_RS0100110 | -
LPLIPAL2G181: Lysophospholipase L2 (2-acylglycerophosphoglycerol, n-C18:1) | 2-Acyl-sn-glycero-3-phosphoglycerol (n-C18:1) + H2O => Glycerophosphoglycerol + H+ + octadecenoate (n-C18:1) | cytoplasm | 3.1.1.5 | K336_RS0100110 or K336_RS13905 | -